One subsystem of BC (cumbof/muODE), a genome-scale metabolic model of an organism or community that the file does not name: 5 reactions and 2 genes.

1. murein D,D-carboxypeptidase (murein5p5p) (periplasm), EC 3.4.16.4
   H2O + two linked disacharide pentapeptide murein units (uncrosslinked, middle of chain) ⇌ D-Alanine + two linked disacharide pentapeptide and tetrapeptide murein units (uncrosslinked, middle of chain)  (cytosol)
   Genes: CP022412_2_1151 or CP022412_2_2587

2. murein D,D-carboxypeptidase (murein5px4p) (periplasm), EC 3.4.16.4
   D-Alanine + two disacharide linked murein units, tetrapeptide corsslinked tetrapeptide (A2pm->D-ala) (middle of chain) → H2O + two disacharide linked murein units, pentapeptide crosslinked tetrapeptide (A2pm->D-ala) (middle of chain)  (cytosol)
   Genes: CP022412_2_1151 or CP022412_2_2587

3. murein D,D-carboxypeptidase (murein5px4px4p) (periplasm), EC 3.4.16.4
   D-Alanine + three disacharide linked murein units (tetrapeptide crosslinked tetrapeptide (A2pm->D-ala) & tetrapeptide corsslinked tetrapeptide (A2pm->D-ala)) (middle of chain) → H2O + three disacharide linked murein units (pentapeptide crosslinked tetrapeptide (A2pm->D-ala) tetrapeptide corsslinked tetrapeptide (A2pm->D-ala)) (middle of chain)  (cytosol)
   Genes: CP022412_2_1151 or CP022412_2_2587

4. murein D,D-carboxypeptidase (murein5p4p) (periplasm), EC 3.4.16.4
   H2O + two linked disacharide pentapeptide and tetrapeptide murein units (uncrosslinked, middle of chain) ⇌ D-Alanine + two linked disacharide tetrapeptide murein units (uncrosslinked, middle of chain)  (cytosol)
   Genes: CP022412_2_1151 or CP022412_2_2587

5. murein D,D-carboxypeptidase (murein5p3p) (periplasm), EC 3.4.16.4
   H2O + two linked disacharide pentapeptide and tripeptide murein units (uncrosslinked, middle of chain) ⇌ D-Alanine + two linked disacharide tetrapeptide and tripeptide murein units (uncrosslinked, middle of chain)  (cytosol)
   Genes: CP022412_2_1151 or CP022412_2_2587

Subsystem: peptidoglycan maturation (meso-diaminopimelate containing)